Taurine and hypotaurine metabolism in Bacillus pseudofirmus (strain OF4)
Subsystem of Path2Models BMID000000141890, a genome-scale metabolic model of Bacillus pseudofirmus (strain OF4). It holds 5 reactions and 20 genes.
The model assigns no subsystems; reactions are grouped by the KEGG pathway of their KEGG reaction, so a group may be only a fragment of its pathway. Arrows are two-way because the pipeline did not curate directions.

reaction | equation | compartment | EC | gene rule | PMID
L-Alanine:NAD+ oxidoreductase (deaminating) | H2O + L-alanine zwitterion + NAD(+) <-> H(+) + NADH(2-) + NH4(+) + pyruvate | intracellular | 1.4.1.1 | BpOF4_09775 or BpOF4_19385 or MetaCyc_GJI9_2337_MONOMER | -
L-glutamate:NAD+ oxidoreductase (deaminating) | H2O + NAD(+) + L-glutamate <-> H(+) + NADH(2-) + NH4(+) + 2-oxoglutarate | intracellular | 1.4.1.2, 1.4.1.3, 1.4.1.4 | BpOF4_07150 or BpOF4_15270 or BpOF4_10405 or BpOF4_12415 or BpOF4_09020 or BpOF4_15650 or BpOF4_15825 or BpOF4_18775 or MetaCyc_GJI9_531_MONOMER or MetaCyc_GJI9_1524_MONOMER or MetaCyc_GJI9_3852_MONOMER | -
acetyl-CoA:phosphate acetyltransferase | CoA + acetyl phosphate(2-) <-> acetyl-CoA(4-) + phosphate | intracellular | 2.3.1.8 | BpOF4_07210 or MetaCyc_GJI9_3864_MONOMER | -
(5-L-glutamyl)-peptide:taurine 5-glutamyltransferase | taurine + (5-L-Glutamyl)-peptide <-> a peptide + 5-Glutamyl-taurine | intracellular | 2.3.2.2 | BpOF4_06640 or BpOF4_10555 | -
ATP:acetate phosphotransferase | acetyl phosphate(2-) + ADP <-> acetate + ATP | intracellular | 2.7.2.1, 2.7.2.15 | BpOF4_03500 or MetaCyc_GJI9_3129_MONOMER | -